Lactobacillus rhamnosus MTCC 5462 (Tjmoutinho/Lactobacillus): Amino sugar and nucleotide sugar metabolism
Organism: Lacticaseibacillus rhamnosus MTCC 5462
15 reactions and 26 genes.
The model file names no subsystems; reactions are grouped by the subsystem or pathway that their identifiers have in BiGG, VMH, KEGG or MetaCyc, so a group may be only a fragment of its pathway.

- ATP + L-Arabinose <=> ADP + H+ + beta-L-Arabinose 1-phosphate in the cytosol. ATP:L-arabinose 1-phosphotransferase (EC 2.7.1.46), encoded by 947828_._9_._peg_._1726 or 947828_._9_._peg_._1727.
- CDPparatose <=> CDPtyvelose in the cytosol. CDP-3,6-dideoxy-D-glucose 2-epimerase (EC 5.1.3.10), encoded by 947828_._9_._peg_._2464.
- N-Acetyl-D-glucosamine 6-phosphate <=> N-Acetyl-D-glucosamine1-phosphate in the cytosol. N-Acetyl-D-glucosamine 1-phosphate 1,6-phosphomutase (EC 5.4.2.3), encoded by 947828_._9_._peg_._1286 or 947828_._9_._peg_._1287 or 947828_._9_._peg_._584.
- UTP + N-Acetyl-D-glucosamine1-phosphate <=> PPi + UDP-N-acetylglucosamine in the cytosol. UTP:N-acetyl-alpha-D-glucosamine-1-phosphate uridylyltransferase (EC 2.7.7.23), encoded by (947828_._9_._peg_._1575 and 947828_._9_._peg_._1575) or 947828_._9_._peg_._791.
- H2O + UDP-N-acetylglucosamine => UDP + N-Acetyl-D-mannosamine in the cytosol. UDP-N-acetyl-D-glucosamine 2-epimerase (EC 3.2.1.183, 5.1.3.14), encoded by 947828_._9_._peg_._2464.
- UDP-N-acetylglucosamine <=> UDP-N-acetyl-D-galactosamine in the cytosol. UDP-N-acetyl-D-glucosamine 4-epimerase (EC 5.1.3.2, 5.1.3.7), encoded by 947828_._9_._peg_._2460 or 947828_._9_._peg_._2641 or 947828_._9_._peg_._2642.
- UDP-N-acetylglucosamine <=> UDP-N-acetyl-D-mannosamine in the cytosol. UDP-N-acetyl-D-glucosamine 2-epimerase (EC 5.1.3.14), encoded by 947828_._9_._peg_._2464.
- UDP-N-acetylglucosamine + Phosphoenolpyruvate <=> Phosphate + UDP-N-acetylglucosamine enolpyruvate in the cytosol. Phosphoenolpyruvate:UDP-N-acetyl-D-glucosamine 1-carboxyvinyl-transferase (EC 2.5.1.7), encoded by 947828_._9_._peg_._1552.
- NADPH + H+ + UDP-N-acetylglucosamine enolpyruvate => NADP + UDP-MurNAc in the cytosol. UDP-N-acetylmuramate:NADP+ oxidoreductase (EC 1.1.1.158, 1.3.1.98), no gene assigned.
- H2O + N-Acetyl-D-glucosamine 6-phosphate <=> Acetate + D-Glucosamine phosphate in the cytosol. N-Acetyl-D-glucosamine-6-phosphate amidohydrolase (EC 3.5.1.25), encoded by 947828_._9_._peg_._575 or 947828_._9_._peg_._744.
- H2O + D-Glucosamine phosphate => NH3 + D-fructose-6-phosphate in the cytosol. D-glucosamine-6-phosphate aminohydrolase (ketol isomerizing) (EC 3.5.99.6), encoded by 947828_._9_._peg_._2035 or 947828_._9_._peg_._2036.
- D-Glucosamine1-phosphate <=> D-Glucosamine phosphate in the cytosol. D-Glucosamine 1-phosphate 1,6-phosphomutase (EC 5.4.2.10), encoded by 947828_._9_._peg_._3023 or 947828_._9_._peg_._3137 or 947828_._9_._peg_._3138 or 947828_._9_._peg_._3139.
- UDP-glucose <=> H2O + UDP-4-oxo-6-deoxy-D-glucose in the cytosol. UDP-glucose 4,6-hydro-lyase (UDP-4-dehydro-6-deoxy-D-glucose-forming) (EC 4.2.1.76), encoded by 947828_._9_._peg_._2295 or 947828_._9_._peg_._2296 or 947828_._9_._peg_._2297.
- Acetyl-CoA + D-Glucosamine1-phosphate => CoA + H+ + N-Acetyl-D-glucosamine1-phosphate in the cytosol. Acetyl-CoA:D-glucosamine-1-phosphate N-acetyltransferase (EC 2.3.1.157), encoded by 947828_._9_._peg_._1575 and 947828_._9_._peg_._1575.
- ATP + D-Galacturonate <=> ADP + H+ + D-Galacturonate 1-phosphate in the cytosol. ATP:D-galacturonate 1-phosphotransferase (EC 2.7.1.44), encoded by 947828_._9_._peg_._348 or 947828_._9_._peg_._349 or 947828_._9_._peg_._350.